Galactose metabolism in Lactobacillus johnsonii NCC 533
Subsystem of Lactobacillus johnsonii NCC 533 (Tjmoutinho/Lactobacillus), a genome-scale metabolic model of Lactobacillus johnsonii NCC 533. It holds 15 reactions and 15 genes.
The model file names no subsystems; reactions are grouped by the subsystem or pathway that their identifiers have in BiGG, VMH, KEGG or MetaCyc, so a group may be only a fragment of its pathway.

1. UTP:D-Tagatose 6-phosphate 1-phosphotransferase, EC 2.7.1.11
   UTP + D-Tagatose 6-phosphate <-> UDP + H+ + D-Tagatose 1,6-biphosphate  (cytosol)
   Genes: 257314_._6_._peg_._1825 or 257314_._6_._peg_._1826

2. CTP:D-Tagatose 6-phosphate 1-phosphotransferase, EC 2.7.1.11
   CTP + D-Tagatose 6-phosphate <-> H+ + CDP + D-Tagatose 1,6-biphosphate  (cytosol)
   Genes: 257314_._6_._peg_._1825 or 257314_._6_._peg_._1826

3. ATP:D-tagatose-6-phosphate 1-phosphotransferase, EC 2.7.1.11, 2.7.1.144, 2.7.1.56
   ATP + D-Tagatose 6-phosphate <-> ADP + H+ + D-Tagatose 1,6-biphosphate  (cytosol)
   Genes: (257314_._6_._peg_._155 and 257314_._6_._peg_._1706) or 257314_._6_._peg_._940 or (257314_._6_._peg_._1825 or 257314_._6_._peg_._1826) or 257314_._6_._peg_._716

4. ITP:D-Tagatose 6-phosphate 1-phosphotransferase, EC 2.7.1.11
   ITP + D-Tagatose 6-phosphate <-> H+ + IDP + D-Tagatose 1,6-biphosphate  (cytosol)
   Genes: 257314_._6_._peg_._1825 or 257314_._6_._peg_._1826

5. D-tagatose 1,6-bisphosphate D-glyceraldehyde-3-phosphate-lyase (glycerone-phosphate-forming), EC 4.1.2.40
   D-Tagatose 1,6-biphosphate <-> Glycerone-phosphate + Glyceraldehyde3-phosphate  (cytosol)
   Genes: 257314_._6_._peg_._152

6. UDPglucose 4-epimerase, EC 5.1.3.2
   UDP-glucose <-> UDP-galactose  (cytosol)
   Genes: 257314_._6_._peg_._1584 or 257314_._6_._peg_._710

7. UDP-D-galactopyranose furanomutase, EC 5.4.99.9
   UDP-galactose <-> UDP-D-galacto-1,4-furanose  (cytosol)
   Genes: 257314_._6_._peg_._892

8. UTP:alpha-D-galactose-1-phosphate uridylyltransferase, EC 2.7.7.10
   UTP + D-Galactose 1-phosphate <-> PPi + UDP-galactose  (cytosol)
   Genes: 257314_._6_._peg_._1750 or 257314_._6_._peg_._717

9. a-galactosidase (stachyose), EC 3.2.1.22
   H2O + Stachyose -> Galactose + Melitose  (cytosol)
   Genes: 257314_._6_._peg_._273

10. melibiose galactohydrolase, EC 3.2.1.22
   H2O + Melibiose <-> D-Glucose + Galactose  (cytosol)
   Genes: 257314_._6_._peg_._273

11. ATP:D-galactose 1-phosphotransferase, EC 2.7.1.6
   ATP + Galactose <-> ADP + H+ + D-Galactose 1-phosphate  (cytosol)
   Genes: 257314_._6_._peg_._716

12. Raffinose galactohydrolase, EC 3.2.1.22
   H2O + Melitose -> Sucrose + Galactose  (cytosol)
   Genes: 257314_._6_._peg_._273

13. sucrose glucohydrolase, EC 3.2.1.10, 3.2.1.20, 3.2.1.48
   H2O + Sucrose -> D-Glucose + D-Fructose  (cytosol)
   Genes: 257314_._6_._peg_._223

14. Lactose 6-phosphate 6-phosphogalactohydrolase, EC 3.2.1.85
   H2O + Lactose-6-phosphate -> beta-D-Glucose + 6-Phospho-D-galactose  (cytosol)
   Genes: 257314_._6_._peg_._564

15. rxn03838, EC 3.2.1.22
   H2O + Manninotriose -> Galactose + Melibiose  (cytosol)
   Genes: 257314_._6_._peg_._273

Genes: 257314_._6_._peg_._1825, 257314_._6_._peg_._1826, 257314_._6_._peg_._155, 257314_._6_._peg_._1706, 257314_._6_._peg_._940, 257314_._6_._peg_._716, 257314_._6_._peg_._1584, 257314_._6_._peg_._710, 257314_._6_._peg_._152, 257314_._6_._peg_._223, 257314_._6_._peg_._892, 257314_._6_._peg_._273, 257314_._6_._peg_._1750, 257314_._6_._peg_._717, 257314_._6_._peg_._564